Glutathione metabolism in Streptococcus agalactiae GB00999
Subsystem of AGORA2 Streptococcus agalactiae GB00999, a genome-scale metabolic model of Streptococcus agalactiae GB00999, version 2.01. It holds 5 reactions and 7 genes.

reaction | equation | compartment | EC | gene rule | PMID
AMPTASECG: Alanyl Aminopeptidase (Cys-Gly) | L-cysteinylglycine + H2O -> L-cysteine + Glycine | cytosol | 3.4.11.1, 3.4.11.2, 3.4.11.23, 3.4.13.-, 3.4.13.18 | (QOR44_RS04050 or SAG0378_RS0105085) or SAG0378_RS0107595 or SAG0378_RS0100380 | -
GLUCYS: Gamma-Glutamylcysteine Synthetase | ATP + L-cysteine + L-glutamate -> ADP + gamma-L-Glutamyl-L-cysteine + H+ + phosphate | cytosol | 6.3.2.2 | SAG0378_RS0102070 | -
GTHS: Glutathione Synthetase | ATP + gamma-L-Glutamyl-L-cysteine + Glycine -> ADP + Reduced glutathione + H+ + phosphate | cytosol | 6.3.2.3 | SAG0378_RS0102070 | -
GTHRD: glutathione disulfide reductase | 2 Reduced glutathione + NADP+ <-> Oxidized glutathione + H+ + NADPH | cytosol | 1.8.1.7 | SAG0378_RS0105840 | -
TPTHOR: trypanothione:hydroperoxide oxidoreductase | N1,N8-Bis(glutathionyl)spermidine + Hydroperoxide <-> H2O + ROH + Trypanothione disulfide | cytosol | - | ahpC | -